Pathway: Metabolic pathways - Neisseria dentiae (part 4 of 6)
KEGG pathway ndn01100
Organism: Neisseria dentiae (Prokaryotes > Bacteria > Betaproteobacteria > Neisseria)
The steps and any description are KEGG's general ones. This genome's genes are matched to them by orthology.

[Reductive citrate cycle (Arnon-Buchanan cycle) (module M00173, partly present)]
Step 12: Citrate <=> (3S)-Citryl-CoA. Reaction R01322. No gene is listed for this step.
Step 13: (3S)-Citryl-CoA <=> Oxaloacetate + Acetyl-CoA. Reaction R00354. No gene is listed for this step.

[Ubiquinone biosynthesis, prokaryotes, chorismate (+ polyprenyl-PP) => ubiquinol (module M00117, partly present)]
Step 1: Chorismate <=> 4-Hydroxybenzoate. 4-Hydroxybenzoate + Pyruvate <=> Chorismate (R01302, EC 4.1.3.40). Catalysed by chorismate lyase: H3L92_06200.
Step 2: 4-Hydroxybenzoate + all-trans-Polyprenyl diphosphate <=> 4-Hydroxy-3-polyprenylbenzoate. all-trans-Polyprenyl diphosphate + 4-Hydroxybenzoate <=> 4-Hydroxy-3-polyprenylbenzoate + Diphosphate (R05000, EC 2.5.1.39). Catalysed by 4-hydroxybenzoate polyprenyltransferase: ubiA (H3L92_06210).
Step 3: 4-Hydroxy-3-polyprenylbenzoate <=> 2-Polyprenylphenol. 2-Polyprenylphenol + CO2 <=> 4-Hydroxy-3-polyprenylbenzoate (R04985, EC 4.1.1.98). Catalysed by 4-hydroxy-3-polyprenylbenzoate decarboxylase: ubiD (H3L92_08605); flavin prenyltransferase: H3L92_04430, H3L92_09540.
Step 4: 2-Polyprenylphenol <=> 2-Polyprenyl-6-hydroxyphenol. 2-Polyprenylphenol + NADPH + H+ + Oxygen <=> 2-Polyprenyl-6-hydroxyphenol + NADP+ + H2O (R08768, EC 1.14.13.240). Catalysed by 2-polyprenylphenol 6-hydroxylase: H3L92_02665.
Step 5: 2-Polyprenyl-6-hydroxyphenol <=> 2-Polyprenyl-6-methoxyphenol. 2-Polyprenyl-6-hydroxyphenol + S-Adenosyl-L-methionine <=> 2-Polyprenyl-6-methoxyphenol + S-Adenosyl-L-homocysteine (R08769, EC 2.1.1.222). Catalysed by 2-polyprenyl-6-hydroxyphenyl methylase / 3-demethylubiquinone-9 3-methyltransferase: ubiG (H3L92_00150).
Step 6: 2-Polyprenyl-6-methoxyphenol <=> 2-Methoxy-6-all-trans-polyprenyl-1,4-benzoquinol. Reaction R12658. No gene is listed for this step.
Step 7: 2-Methoxy-6-all-trans-polyprenyl-1,4-benzoquinol <=> 5-Methoxy-2-methyl-3-(all-trans-polyprenyl)benzene-1,4-diol. S-Adenosyl-L-methionine + 2-Methoxy-6-all-trans-polyprenyl-1,4-benzoquinol <=> S-Adenosyl-L-homocysteine + 5-Methoxy-2-methyl-3-(all-trans-polyprenyl)benzene-1,4-diol (R09737, EC 2.1.1.201). Catalysed by demethylmenaquinone methyltransferase / 2-methoxy-6-polyprenyl-1,4-benzoquinol methylase: ubiE (H3L92_04575).
Step 8: 5-Methoxy-2-methyl-3-(all-trans-polyprenyl)benzene-1,4-diol <=> 3-Demethylubiquinol. Reaction R12067. No gene is listed for this step.
Step 9: 3-Demethylubiquinol <=> Ubiquinol. S-Adenosyl-L-methionine + 3-Demethylubiquinol <=> S-Adenosyl-L-homocysteine + Ubiquinol (R12657, EC 2.1.1.64). Catalysed by 2-polyprenyl-6-hydroxyphenyl methylase / 3-demethylubiquinone-9 3-methyltransferase: ubiG.

[Formaldehyde assimilation, serine pathway (module M00346, partly present)]
Step 1: Glycine <=> L-Serine. Reaction R00945 (H3L92_03100), as in step 1 of module M00140.
Step 2: L-Serine <=> Hydroxypyruvate. Reaction R00588. No gene is listed for this step.
Step 3: Hydroxypyruvate <=> D-Glycerate. D-Glycerate + NAD+ <=> Hydroxypyruvate + NADH + H+ (R01388, EC 1.1.1.29). Catalysed by glycerate dehydrogenase: H3L92_11530.
Step 4: D-Glycerate <=> 2-Phospho-D-glycerate. D-Glycerate + ATP <=> 2-Phospho-D-glycerate + ADP (R08572, EC 2.7.1.165). Catalysed by glycerate 2-kinase: H3L92_01705.
Step 5: 2-Phospho-D-glycerate <=> Phosphoenolpyruvate. Reaction R00658 (eno), as in step 5 of module M00002.
Step 6: Phosphoenolpyruvate <=> Oxaloacetate. Reaction R00345 (ppc), as in step 3 of module M00173.
Step 7: Oxaloacetate <=> (S)-Malate. Reaction R00342 (H3L92_05850), as in step 10 of module M00009.
Step 8: (S)-Malate <=> L-Malyl-CoA. Reaction R01256. No gene is listed for this step.
Step 9: L-Malyl-CoA <=> Glyoxylate. Reaction R00473. No gene is listed for this step.
Step 10: Glyoxylate <=> Glycine. Reaction R00588. No gene is listed for this step.

[Pyridoxal phosphate biosynthesis, erythrose-4P => pyridoxal-P (module M00124, partly present)]
Step 1: D-Erythrose 4-phosphate <=> 4-Phospho-D-erythronate. Reaction R01825. No gene is listed for this step.
Step 2: 4-Phospho-D-erythronate <=> 2-Oxo-3-hydroxy-4-phosphobutanoate. Reaction R04210. No gene is listed for this step.
Step 3: 2-Oxo-3-hydroxy-4-phosphobutanoate <=> O-Phospho-4-hydroxy-L-threonine. O-Phospho-4-hydroxy-L-threonine + 2-Oxoglutarate <=> 2-Oxo-3-hydroxy-4-phosphobutanoate + L-Glutamate (R05085, EC 2.6.1.52). Catalysed by phosphoserine aminotransferase: serC (H3L92_06215).
Step 4: O-Phospho-4-hydroxy-L-threonine <=> 2-Amino-3-oxo-4-phosphonooxybutyrate. O-Phospho-4-hydroxy-L-threonine + NAD+ <=> 2-Amino-3-oxo-4-phosphonooxybutyrate + NADH + H+ (R05681, EC 1.1.1.262). Catalysed by 4-hydroxythreonine-4-phosphate dehydrogenase: pdxA (H3L92_12815).
Step 5: 2-Amino-3-oxo-4-phosphonooxybutyrate <=> 3-Amino-2-oxopropyl phosphate. 2-Amino-3-oxo-4-phosphonooxybutyrate <=> 3-Amino-2-oxopropyl phosphate + CO2 (R07406, EC 1.1.1.262). Catalysed by 4-hydroxythreonine-4-phosphate dehydrogenase: pdxA.
Step 6: 3-Amino-2-oxopropyl phosphate <=> Pyridoxine phosphate. 3-Amino-2-oxopropyl phosphate + 1-Deoxy-D-xylulose 5-phosphate <=> Pyridoxine phosphate + Orthophosphate + 2 H2O (R05838, EC 2.6.99.2). Catalysed by pyridoxine 5-phosphate synthase: pdxJ (H3L92_02070).
Step 7: Pyridoxine phosphate <=> Pyridoxal phosphate. Pyridoxine phosphate + Oxygen <=> Hydrogen peroxide + Pyridoxal phosphate (R00278, EC 1.4.3.5). Catalysed by pyridoxamine 5'-phosphate oxidase: pdxH (H3L92_02870).

[Tyrosine degradation, tyrosine => homogentisate (module M00044, partly present)]
Step 1: L-Tyrosine <=> 3-(4-Hydroxyphenyl)pyruvate. Reaction R00734 (H3L92_07180, H3L92_06485, H3L92_03945), as in step 3 of module M00025.
Step 2: 3-(4-Hydroxyphenyl)pyruvate <=> Homogentisate. 3-(4-Hydroxyphenyl)pyruvate + Oxygen <=> Homogentisate + CO2 (R02521, EC 1.13.11.27). Catalysed by 4-hydroxyphenylpyruvate dioxygenase: hppD (H3L92_00055).
Step 3: Homogentisate <=> 4-Maleylacetoacetate. Reaction R02519. No gene is listed for this step.
Step 4: 4-Maleylacetoacetate <=> 4-Fumarylacetoacetate (R03181, EC 5.2.1.2). Catalysed by maleylacetoacetate isomerase: maiA (H3L92_00035).
Step 5: 4-Fumarylacetoacetate <=> Acetoacetate + Fumarate. Acetoacetate + Fumarate <=> 4-Fumarylacetoacetate + H2O (R01364, EC 3.7.1.2). Catalysed by fumarylacetoacetate (FAA) hydrolase: H3L92_00045.

[Pantothenate biosynthesis, valine/L-aspartate => pantothenate (module M00119, partly present)]
Step 1: L-Valine <=> 3-Methyl-2-oxobutanoic acid. Reaction R01214 (ilvE), as in step 5 of module M00019.
Step 2: 3-Methyl-2-oxobutanoic acid <=> 2-Dehydropantoate. 5,10-Methylenetetrahydrofolate + 3-Methyl-2-oxobutanoic acid + H2O <=> Tetrahydrofolate + 2-Dehydropantoate (R01226, EC 2.1.2.11). Catalysed by 3-methyl-2-oxobutanoate hydroxymethyltransferase: panB (H3L92_06395).
Step 3: 2-Dehydropantoate <=> (R)-Pantoate. Reaction R02472. No gene is listed for this step.
Step 4: New starting compound: L-Aspartate <=> beta-Alanine. L-Aspartate <=> beta-Alanine + CO2 (R00489, EC 4.1.1.11). Catalysed by aspartate 1-decarboxylase: panD (H3L92_08635).
Step 5: (R)-Pantoate + beta-Alanine <=> Pantothenate. ATP + (R)-Pantoate + beta-Alanine <=> AMP + Diphosphate + Pantothenate (R02473, EC 6.3.2.1). Catalysed by pantoate--beta-alanine ligase: H3L92_06390.

[Denitrification, nitrate => nitrogen (module M00529, partly present)]
Step 1: Nitrate <=> Nitrite. Nitrite + Acceptor + H2O <=> Nitrate + Reduced acceptor (R00798, EC 1.7.99.-). Catalysed by nitrate reductase / nitrite oxidoreductase, alpha subunit: H3L92_11660; nitrate reductase / nitrite oxidoreductase, beta subunit: narH (H3L92_11620); nitrate reductase gamma subunit: narI (H3L92_11630).
Step 2: Nitrite <=> Nitric oxide. Nitric oxide + H2O + Ferricytochrome c <=> Nitrite + Ferrocytochrome c + H+ (R00783, EC 1.7.2.1). Catalysed by nitrite reductase (NO-forming): nirK (H3L92_06185). Alternatively: Nitric oxide + H2O + Oxidized azurin <=> Nitrite + Reduced azurin + H+ (R00785, EC 1.7.2.1). Catalysed by nitrite reductase (NO-forming): nirK.
Step 3: Nitric oxide <=> Nitrous oxide. 2 Nitric oxide + 2 Ferrocytochrome c + 2 H+ <=> Nitrous oxide + 2 Ferricytochrome c + H2O (R00294, EC 1.7.2.5). Catalysed by nitric oxide reductase subunit B: H3L92_06190.
Step 4: Nitrous oxide <=> Nitrogen. Reaction R02804. No gene is listed for this step.

[Adenine ribonucleotide degradation, AMP => Urate (module M00958, partly present)]
Step 1: AMP <=> IMP. Reaction R00181. No gene is listed for this step.
Step 2: IMP <=> Inosine. IMP + H2O <=> Inosine + Orthophosphate (R01126, EC 3.1.3.5). Catalysed by 5'/3'-nucleotidase: surE (H3L92_02670); 5'-nucleotidase / UDP-sugar diphosphatase: H3L92_02345.
Step 3: From the substrate of step 1: AMP <=> Adenosine. AMP + H2O <=> Adenosine + Orthophosphate (R00183, EC 3.1.3.5). Catalysed by 5'/3'-nucleotidase: surE; 5'-nucleotidase / UDP-sugar diphosphatase: H3L92_02345.
Step 4: Adenosine <=> Inosine. Adenosine + H2O <=> Inosine + Ammonia (R01560, EC 3.5.4.4). Catalysed by purine-nucleoside/S-methyl-5'-thioadenosine phosphorylase / adenosine deaminase: pgeF (H3L92_04160).
Step 5: Inosine <=> Hypoxanthine. Inosine + Orthophosphate <=> Hypoxanthine + alpha-D-Ribose 1-phosphate (R01863, EC 2.4.2.1). Catalysed by purine-nucleoside/S-methyl-5'-thioadenosine phosphorylase / adenosine deaminase: pgeF.
Step 6: Hypoxanthine <=> Xanthine. Reaction R01768 or R01769. No gene is listed for this step.
Step 7: Xanthine <=> Urate. Reaction R02103 or R02107. No gene is listed for this step.

[UDP-ManNAc3NAcA biosynthesis, UDP-GlcNAc => UDP-ManNAc3NAcA (module M01035, partly present)]
Step 1: UDP-N-acetyl-alpha-D-glucosamine <=> UDP-N-acetyl-2-amino-2-deoxy-D-glucuronate. UDP-N-acetyl-alpha-D-glucosamine + 2 NAD+ + H2O <=> UDP-N-acetyl-2-amino-2-deoxy-D-glucuronate + 2 NADH + 2 H+ (R00421, EC 1.1.1.136). Catalysed by UDP-N-acetyl-D-glucosamine dehydrogenase: H3L92_00310.
Step 2: UDP-N-acetyl-2-amino-2-deoxy-D-glucuronate <=> UDP-2-acetamido-2-deoxy-alpha-D-ribo-hex-3-uluronate. UDP-N-acetyl-2-amino-2-deoxy-D-glucuronate + NAD+ <=> UDP-2-acetamido-2-deoxy-alpha-D-ribo-hex-3-uluronate + NADH + H+ (R10140, EC 1.1.1.335). Catalysed by UDP-N-acetyl-2-amino-2-deoxyglucuronate dehydrogenase: H3L92_00305.
Step 3: UDP-2-acetamido-2-deoxy-alpha-D-ribo-hex-3-uluronate <=> UDP-2-acetamido-3-amino-2,3-dideoxy-alpha-D-glucuronate. UDP-2-acetamido-2-deoxy-alpha-D-ribo-hex-3-uluronate + L-Glutamate <=> UDP-2-acetamido-3-amino-2,3-dideoxy-alpha-D-glucuronate + 2-Oxoglutarate (R10141, EC 2.6.1.98). Catalysed by UDP-2-acetamido-2-deoxy-ribo-hexuluronate aminotransferase: H3L92_00290.
Step 4: UDP-2-acetamido-3-amino-2,3-dideoxy-alpha-D-glucuronate <=> UDP-2,3-diacetamido-2,3-dideoxy-alpha-D-glucuronate. Acetyl-CoA + UDP-2-acetamido-3-amino-2,3-dideoxy-alpha-D-glucuronate <=> CoA + UDP-2,3-diacetamido-2,3-dideoxy-alpha-D-glucuronate (R10100, EC 2.3.1.201). Catalysed by UDP-2-acetamido-3-amino-2,3-dideoxy-glucuronate N-acetyltransferase: H3L92_00295.
Step 5: UDP-2,3-diacetamido-2,3-dideoxy-alpha-D-glucuronate <=> UDP-2,3-diacetamido-2,3-dideoxy-alpha-D-mannuronate. Reaction R09600. No gene is listed for this step.

[Polyamine biosynthesis, arginine => agmatine => putrescine => spermidine (module M00133, partly present)]
Step 1: L-Arginine <=> Agmatine. L-Arginine <=> Agmatine + CO2 (R00566, EC 4.1.1.19). Catalysed by arginine decarboxylase: speA (H3L92_08205).
Step 2: Agmatine <=> Putrescine. Agmatine + H2O <=> Putrescine + Urea (R01157, EC 3.5.3.11). Catalysed by agmatinase: speB (H3L92_02230).
Step 3: New starting compound: S-Adenosyl-L-methionine <=> S-Adenosylmethioninamine. Reaction R00178. No gene is listed for this step.
Step 4: S-Adenosylmethioninamine + Putrescine <=> Spermidine. S-Adenosylmethioninamine + Putrescine <=> 5'-Methylthioadenosine + Spermidine (R01920, EC 2.5.1.16). Catalysed by spermidine synthase: H3L92_05900.

[Assimilatory sulfate reduction, sulfate => H2S (module M00176, partly present)]
Step 1: Sulfate <=> Adenylyl sulfate. ATP + Sulfate <=> Diphosphate + Adenylyl sulfate (R00529, EC 2.7.7.4). Catalysed by sulfate adenylyltransferase subunit 1: H3L92_06715; sulfate adenylyltransferase subunit 2: cysD (H3L92_03800).
Step 2: Adenylyl sulfate <=> 3'-Phosphoadenylyl sulfate. Reaction R00509. No gene is listed for this step.
Step 3: 3'-Phosphoadenylyl sulfate <=> Sulfite. Thioredoxin + 3'-Phosphoadenylyl sulfate <=> Thioredoxin disulfide + Sulfite + Adenosine 3',5'-bisphosphate (R02021, EC 1.8.4.8). Catalysed by phosphoadenosine phosphosulfate reductase: H3L92_02915.
Step 4: Sulfite <=> Hydrogen sulfide. Hydrogen sulfide + 3 NADP+ + 3 H2O <=> Sulfite + 3 NADPH + 3 H+ (R00858, EC 1.8.1.2). Catalysed by sulfite reductase (NADPH) flavoprotein alpha-component: H3L92_03810; sulfite reductase (NADPH) hemoprotein beta-component: cysI (H3L92_03345).

[Isoleucine biosynthesis, pyruvate => 2-oxobutanoate (module M00535, partly present)]
Step 1: Pyruvate <=> (R)-2-Methylmalate. Reaction R07399. No gene is listed for this step.
Step 2: (R)-2-Methylmalate <=> 2-Methylmaleate. (R)-2-Methylmalate <=> 2-Methylmaleate + H2O (R03896, EC 4.2.1.35). Catalysed by 3-isopropylmalate/(R)-2-methylmalate dehydratase large subunit: leuC; 3-isopropylmalate/(R)-2-methylmalate dehydratase small subunit: leuD.
Step 3: 2-Methylmaleate <=> D-erythro-3-Methylmalate. 2-Methylmaleate + H2O <=> D-erythro-3-Methylmalate (R03898, EC 4.2.1.35). Catalysed by 3-isopropylmalate/(R)-2-methylmalate dehydratase large subunit: leuC; 3-isopropylmalate/(R)-2-methylmalate dehydratase small subunit: leuD.
Step 4: D-erythro-3-Methylmalate <=> 2-Oxobutanoate. 2-Oxobutanoate + CO2 + NADH + H+ <=> D-erythro-3-Methylmalate + NAD+ (R00994, EC 1.1.1.85). Catalysed by 3-isopropylmalate dehydrogenase: leuB.

[Cysteine biosynthesis, methionine => cysteine (module M00609, partly present)]
Step 1: L-Methionine <=> S-Adenosyl-L-methionine. Orthophosphate + Diphosphate + S-Adenosyl-L-methionine <=> ATP + L-Methionine + H2O (R00177, EC 2.5.1.6). Catalysed by S-adenosylmethionine synthetase: H3L92_10155.
Step 2: S-Adenosyl-L-methionine <=> S-Adenosyl-L-homocysteine. Reaction R10404. No gene is listed for this step.
Step 3: S-Adenosyl-L-homocysteine <=> S-Ribosyl-L-homocysteine. S-Adenosyl-L-homocysteine + H2O <=> S-Ribosyl-L-homocysteine + Adenine (R00194, EC 3.2.2.9). Catalysed by adenosylhomocysteine nucleosidase: H3L92_08365.
Step 4: S-Ribosyl-L-homocysteine <=> L-Homocysteine. S-Ribosyl-L-homocysteine <=> (S)-4,5-Dihydroxypentane-2,3-dione + L-Homocysteine (R01291, EC 4.4.1.21). Catalysed by S-ribosylhomocysteine lyase: luxS (H3L92_09610).
Step 5: L-Homocysteine <=> L-Cystathionine. Reaction R10305. No gene is listed for this step.
Step 6: L-Cystathionine <=> L-Cysteine. Reaction R01001. No gene is listed for this step.

[Thiamine biosynthesis, archaea, AIR (+ NAD+) => TMP/TPP (module M00896, partly present)]
Step 1: Glycine + NAD+ <=> ADP-5-ethyl-4-methylthiazole-2-carboxylate. Reaction R12026. No gene is listed for this step.
Step 2: ADP-5-ethyl-4-methylthiazole-2-carboxylate <=> 2-(2-Carboxy-4-methylthiazol-5-yl)ethyl phosphate. Reaction R10711. No gene is listed for this step.
Step 3: New starting compound: Aminoimidazole ribotide <=> 4-Amino-2-methyl-5-(phosphooxymethyl)pyrimidine. Reaction R03472. No gene is listed for this step.
Step 4: 4-Amino-2-methyl-5-(phosphooxymethyl)pyrimidine <=> 4-Amino-5-hydroxymethyl-2-methylpyrimidine diphosphate. Reaction R04509 (thiD), as in step 3 of module M00899.
Step 5: 4-Amino-5-hydroxymethyl-2-methylpyrimidine diphosphate + 2-(2-Carboxy-4-methylthiazol-5-yl)ethyl phosphate <=> Thiamin monophosphate. 4-Amino-5-hydroxymethyl-2-methylpyrimidine diphosphate + 2-(2-Carboxy-4-methylthiazol-5-yl)ethyl phosphate <=> Thiamin monophosphate + Diphosphate + CO2 (R10712, EC 2.5.1.3). Catalysed by thiamine-phosphate pyrophosphorylase: H3L92_09795.
Step 6: Thiamin monophosphate <=> Thiamin diphosphate. ATP + Thiamin monophosphate <=> ADP + Thiamin diphosphate (R00617, EC 2.7.4.16). Catalysed by thiamine-monophosphate kinase: thiL (H3L92_10115).

[Dimethylsulfoniopropionate (DMSP) degradation, cleavage pathway, DMSP => acetyl-CoA (module M00991, partly present)]
Step 1: S,S-Dimethyl-beta-propiothetin <=> Dimethyl sulfide + 3-Hydroxypropanoate. Reaction R13452. No gene is listed for this step.
Step 2: 3-Hydroxypropanoate <=> 3-Oxopropanoate (R13457). Catalysed by 3-hydroxypropionate dehydrogenase: H3L92_05920.
Step 3: 3-Oxopropanoate <=> Acetyl-CoA. 3-Oxopropanoate + CoA + NAD+ <=> Acetyl-CoA + CO2 + NADH + H+ (R00705, EC 1.2.1.18, 1.2.1.27). Catalysed by malonate-semialdehyde dehydrogenase (acetylating) / methylmalonate-semialdehyde dehydrogenase: H3L92_05915. Alternatively: 3-Oxopropanoate + CoA + NADP+ <=> Acetyl-CoA + CO2 + NADPH + H+ (R00706, EC 1.2.1.18). Catalysed by malonate-semialdehyde dehydrogenase (acetylating) / methylmalonate-semialdehyde dehydrogenase: H3L92_05915.

[Serine biosynthesis, glycerate-3P => serine (module M00020, partly present)]
Step 1: 3-Phospho-D-glycerate <=> 3-Phosphonooxypyruvate. Reaction R01513. No gene is listed for this step.
Step 2: 3-Phosphonooxypyruvate <=> O-Phospho-L-serine. O-Phospho-L-serine + 2-Oxoglutarate <=> 3-Phosphonooxypyruvate + L-Glutamate (R04173, EC 2.6.1.52). Catalysed by phosphoserine aminotransferase: serC.
Step 3: O-Phospho-L-serine <=> L-Serine. O-Phospho-L-serine + H2O <=> L-Serine + Orthophosphate (R00582, EC 3.1.3.3). Catalysed by phosphoserine phosphatase: serB (H3L92_05750).

[C10-C20 isoprenoid biosynthesis, bacteria (module M00364, partly present)]
Step 1: Dimethylallyl diphosphate + Isopentenyl diphosphate <=> Geranyl diphosphate. Dimethylallyl diphosphate + Isopentenyl diphosphate <=> Diphosphate + Geranyl diphosphate (R01658, EC 2.5.1.1). Catalysed by farnesyl diphosphate synthase: H3L92_11415.
Step 2: Geranyl diphosphate + Isopentenyl diphosphate <=> trans,trans-Farnesyl diphosphate. Geranyl diphosphate + Isopentenyl diphosphate <=> Diphosphate + trans,trans-Farnesyl diphosphate (R02003, EC 2.5.1.10). Catalysed by farnesyl diphosphate synthase: H3L92_11415.
Step 3: trans,trans-Farnesyl diphosphate + Isopentenyl diphosphate <=> Geranylgeranyl diphosphate. Reaction R02061. No gene is listed for this step.

[Glycogen degradation, glycogen => glucose-6P (module M00855, partly present)]
Step 1: Starch <=> D-Glucose 1-phosphate. Starch + Orthophosphate <=> Amylose + D-Glucose 1-phosphate (R02111, EC 2.4.1.1). Catalysed by glycogen phosphorylase: H3L92_02315; glycogen debranching enzyme: glgX (H3L92_02330).
Step 2: D-Glucose 1-phosphate <=> D-Glucose 6-phosphate (R08639, EC 5.4.2.2). Catalysed by phosphomannomutase / phosphoglucomutase: H3L92_05210.

[Guanine ribonucleotide degradation, GMP => Urate (module M00959, partly present)]
Step 1: GMP <=> Guanosine. GMP + H2O <=> Guanosine + Orthophosphate (R01227, EC 3.1.3.5). Catalysed by 5'/3'-nucleotidase: surE; 5'-nucleotidase / UDP-sugar diphosphatase: H3L92_02345.
Step 2: Guanosine <=> Guanine. Guanosine + Orthophosphate <=> Guanine + alpha-D-Ribose 1-phosphate (R02147, EC 2.4.2.1). Catalysed by purine-nucleoside/S-methyl-5'-thioadenosine phosphorylase / adenosine deaminase: pgeF.
Step 3: Guanine <=> Xanthine. Reaction R01676. No gene is listed for this step.
Step 4: Xanthine <=> Urate. Reaction R02103 or R02107. No gene is listed for this step.

[GDP-DDmanHep biosynthesis, sedoheptulose-7P => GDP-DDmanHep (module M01028, partly present)]
Step 1: Sedoheptulose 7-phosphate <=> D-glycero-alpha-D-manno-Heptose 7-phosphate (R09769, EC 5.3.1.28). Catalysed by D-sedoheptulose 7-phosphate isomerase: H3L92_12900.
Step 2: D-glycero-alpha-D-manno-Heptose 7-phosphate <=> D-glycero-alpha-D-manno-Heptose 1,7-bisphosphate. Reaction R09770. No gene is listed for this step.
Step 3: D-glycero-alpha-D-manno-Heptose 1,7-bisphosphate <=> D-glycero-alpha-D-manno-Heptose 1-phosphate. D-glycero-alpha-D-manno-Heptose 1,7-bisphosphate + H2O <=> D-glycero-alpha-D-manno-Heptose 1-phosphate + Orthophosphate (R09771, EC 3.1.3.83). Catalysed by D-glycero-D-manno-heptose 1,7-bisphosphate phosphatase: gmhB.
Step 4: D-glycero-alpha-D-manno-Heptose 1-phosphate <=> GDP-D-glycero-alpha-D-manno-heptose. Reaction R09772. No gene is listed for this step.

[Further reactions]
* 3-Oxohexanoyl-CoA <=> Butanoyl-CoA + Acetyl-CoA. Acetyl-CoA + Butanoyl-CoA <=> CoA + 3-Oxohexanoyl-CoA (R01177, EC 2.3.1.9). Catalysed by acetyl-CoA C-acetyltransferase: H3L92_00020.
* Acetoacetyl-CoA <=> Acetyl-CoA. 2 Acetyl-CoA <=> CoA + Acetoacetyl-CoA (R00238, EC 2.3.1.9). Catalysed by acetyl-CoA C-acetyltransferase: H3L92_00020.
* 3-Oxopropanoate <=> 3-Hydroxypropanoate. 3-Hydroxypropanoate + NADP+ <=> 3-Oxopropanoate + NADPH + H+ (R09289, EC 1.1.1.-). Catalysed by 3-hydroxy acid dehydrogenase / malonic semialdehyde reductase: H3L92_10445.
* Propenoyl-CoA <=> Propanoyl-CoA. Propanoyl-CoA + NADP+ <=> Propenoyl-CoA + NADPH + H+ (R00919, EC 1.3.1.-). Catalysed by acrylyl-CoA reductase (NADPH): H3L92_09645.
* Acetaldehyde <=> Acetyl-CoA. Acetaldehyde + CoA + NAD+ <=> Acetyl-CoA + NADH + H+ (R00228, EC 1.2.1.10). Catalysed by acetaldehyde dehydrogenase / alcohol dehydrogenase: adhE (H3L92_05385).
* 2-Oxoglutarate <=> L-Glutamate. L-Glutamate + NADP+ + H2O <=> 2-Oxoglutarate + Ammonia + NADPH + H+ (R00248, EC 1.4.1.13, 1.4.1.4). Catalysed by glutamate dehydrogenase (NADP+): gdhA (H3L92_08445); glutamate synthase (NADPH) large chain: gltB (H3L92_06710); glutamate synthase (NADPH) small chain: H3L92_06690.
* 5'-Methylthioadenosine <=> 5-Methylthio-D-ribose. 5'-Methylthioadenosine + H2O <=> Adenine + 5-Methylthio-D-ribose (R01401, EC 3.2.2.9). Catalysed by adenosylhomocysteine nucleosidase: H3L92_08365.
* 5'-Methylthioadenosine <=> S-Methyl-5-thio-D-ribose 1-phosphate. 5'-Methylthioadenosine + Orthophosphate <=> Adenine + S-Methyl-5-thio-D-ribose 1-phosphate (R01402, EC 2.4.2.28). Catalysed by purine-nucleoside/S-methyl-5'-thioadenosine phosphorylase / adenosine deaminase: pgeF.
* 4-Methylthio-2-oxobutanoic acid <=> L-Methionine. 4-Methylthio-2-oxobutanoic acid + L-Glutamate <=> L-Methionine + 2-Oxoglutarate (R07396, EC 2.6.1.57). Catalysed by aromatic-amino-acid transaminase: H3L92_03945.
* Geranylgeranyl diphosphate <=> Prephytoene diphosphate. 2 Geranylgeranyl diphosphate <=> Diphosphate + Prephytoene diphosphate (R02065, EC 2.5.1.32). Catalysed by 15-cis-phytoene synthase: hpnD (H3L92_05735).
* Prephytoene diphosphate <=> 15-cis-Phytoene. Prephytoene diphosphate <=> Diphosphate + 15-cis-Phytoene (R04218, EC 2.5.1.32). Catalysed by 15-cis-phytoene synthase: hpnD.
* trans-Anhydromevalonate 5-phosphate <=> Isopentenyl phosphate. trans-Anhydromevalonate 5-phosphate <=> Isopentenyl phosphate + CO2 (R12895, EC 4.1.1.126). Catalysed by flavin prenyltransferase: H3L92_04430, H3L92_09540.
* 5-Oxopentanoate <=> Glutarate. 5-Oxopentanoate + NAD+ + H2O <=> Glutarate + NADH + H+ (R02401, EC 1.2.1.20). Catalysed by succinate-semialdehyde dehydrogenase / glutarate-semialdehyde dehydrogenase: H3L92_01900.
* L-Lysine <=> D-Lysine (R00460, EC 5.1.1.10). Catalysed by amino-acid racemase: H3L92_09410.
* 2-Phosphoglycolate <=> Glycolate. 2-Phosphoglycolate + H2O <=> Glycolate + Orthophosphate (R01334, EC 3.1.3.18). Catalysed by phosphoglycolate phosphatase: H3L92_06365, H3L92_08805.
* 1,4-Dihydroxy-2-naphthoate + all-trans-Polyprenyl diphosphate <=> Demethylmenaquinol. all-trans-Polyprenyl diphosphate + 1,4-Dihydroxy-2-naphthoate <=> Demethylmenaquinol + Diphosphate + CO2 (R10757, EC 2.5.1.74). Catalysed by 1,4-dihydroxy-2-naphthoate polyprenyltransferase: menA (H3L92_09500).
* Demethylmenaquinol <=> Menaquinol. Demethylmenaquinol + S-Adenosyl-L-methionine <=> Menaquinol + S-Adenosyl-L-homocysteine (R09736, EC 2.1.1.163). Catalysed by demethylmenaquinone methyltransferase / 2-methoxy-6-polyprenyl-1,4-benzoquinol methylase: ubiE.
* D-Xylulose <=> D-Xylulose 5-phosphate. ATP + D-Xylulose <=> ADP + D-Xylulose 5-phosphate (R01639, EC 2.7.1.17). Catalysed by xylulokinase: xylB (H3L92_04545).
* 3,4-Dihydroxy-L-phenylalanine <=> 4,5-seco-Dopa. 3,4-Dihydroxy-L-phenylalanine + Oxygen <=> 4,5-seco-Dopa (R08836, EC 1.13.11.-). Catalysed by 4,5-DOPA dioxygenase extradiol: ygiD (H3L92_10680).
* Coproporphyrin III <=> Fe-coproporphyrin III. Fe-coproporphyrin III + 2 H+ <=> Coproporphyrin III + Fe2+ (R11329, EC 4.99.1.9). Catalysed by protoporphyrin/coproporphyrin ferrochelatase: H3L92_01630.
* Nicotinate D-ribonucleotide <=> Deamino-NAD+. ATP + Nicotinate D-ribonucleotide <=> Diphosphate + Deamino-NAD+ (R03005, EC 2.7.7.18). Catalysed by nicotinate-nucleotide adenylyltransferase: nadD (H3L92_12830).
* Deamino-NAD+ <=> NAD+. ATP + Deamino-NAD+ + Ammonia <=> AMP + Diphosphate + NAD+ (R00189, EC 6.3.1.5). Catalysed by NAD+ synthase: nadE (H3L92_03075).
* L-Leucine <=> 4-Methyl-2-oxopentanoate. L-Leucine + 2-Oxoglutarate <=> 4-Methyl-2-oxopentanoate + L-Glutamate (R01090, EC 2.6.1.42). Catalysed by branched-chain amino acid aminotransferase: ilvE.
* D-Mannose 6-phosphate <=> D-Mannose 1-phosphate (R01818, EC 5.4.2.8). Catalysed by phosphomannomutase / phosphoglucomutase: H3L92_05210.
* Oxaloacetate <=> L-Aspartate. L-Aspartate + 2-Oxoglutarate <=> Oxaloacetate + L-Glutamate (R00355, EC 2.6.1.1). Catalysed by aspartate aminotransferase: H3L92_07180.
* Pyruvate <=> L-Alanine. L-Alanine + 2-Oxoglutarate <=> Pyruvate + L-Glutamate (R00258, EC 2.6.1.2). Catalysed by alanine-synthesizing transaminase: H3L92_08425.
* Anthraniloyl-CoA <=> 2-Methylquinolin-4-ol. Anthraniloyl-CoA + 2 Malonyl-CoA <=> 2-Methylquinolin-4-ol + 3 CO2 + 3 CoA (R12049, EC 2.3.1.-). Catalysed by acyl carrier protein: H3L92_05560, H3L92_05625, H3L92_05630, acpP (H3L92_10190).
* Indoleglycerol phosphate <=> Indole. Indoleglycerol phosphate <=> Indole + D-Glyceraldehyde 3-phosphate (R02340, EC 4.2.1.20). Catalysed by tryptophan synthase alpha chain: H3L92_02535; tryptophan synthase beta chain: trpB.
* 5,10-Methylenetetrahydrofolate <=> 5-Methyltetrahydrofolate. 5-Methyltetrahydrofolate + NAD+ <=> 5,10-Methylenetetrahydrofolate + NADH + H+ (R07168, EC 1.5.1.54). Catalysed by methylenetetrahydrofolate reductase (NADH): metF (H3L92_01440).
* Thiamin monophosphate <=> Thiamine. Thiamin monophosphate + H2O <=> Thiamine + Orthophosphate (R02135, EC 3.1.3.100). Catalysed by ribosome biogenesis GTPase / thiamine phosphate phosphatase: rsgA (H3L92_11310).
* UDP-N-acetyl-alpha-D-glucosamine <=> UDP-2-acetamido-4-dehydro-2,6-dideoxyglucose. UDP-N-acetyl-alpha-D-glucosamine <=> UDP-2-acetamido-4-dehydro-2,6-dideoxyglucose + H2O (R10266, EC 4.2.1.135). Catalysed by UDP-N-acetylglucosamine 4,6-dehydratase: H3L92_00235.
* 2-trans,6-trans-Farnesal <=> Farnesoic acid. 2-trans,6-trans-Farnesal + NAD+ + H2O <=> Farnesoic acid + NADH + H+ (R08146, EC 1.2.1.3). Catalysed by aldehyde dehydrogenase (NAD+): H3L92_11990.
* (S)-Allantoin <=> Allantoate. (S)-Allantoin + H2O <=> Allantoate (R02425, EC 3.5.2.5). Catalysed by allantoinase: allB (H3L92_04745).
* L-Threonine <=> 2-Oxobutanoate. L-Threonine <=> 2-Oxobutanoate + Ammonia (R00996, EC 4.3.1.19). Catalysed by threonine dehydratase: ilvA (H3L92_07405).
* (Gal)1 (GlcNAc)2 (S)1 <=> (Gal)1 (GlcNAc)1 (S)1. G13074 + H2O <=> G01391 + N-Acetyl-D-glucosamine (R07809, EC 3.2.1.52). Catalysed by hexosaminidase: H3L92_09810.
* (Gal)1 (GlcNAc)2 (S)2 <=> (Gal)1 (GlcNAc)1 (S)1. G13073 + H2O <=> G01391 + N-Acetyl-D-glucosamine 6-sulfate (R07810, EC 3.2.1.52). Catalysed by hexosaminidase: H3L92_09810.
* 7,8-Dihydroneopterin 3'-triphosphate <=> 6-Pyruvoyltetrahydropterin. 7,8-Dihydroneopterin 3'-triphosphate <=> 6-Pyruvoyltetrahydropterin + Triphosphate (R04286, EC 4.2.3.12). Catalysed by 6-pyruvoyltetrahydropterin/6-carboxytetrahydropterin synthase: queD.
* Ammonia <=> L-Glutamine. ATP + L-Glutamate + Ammonia <=> ADP + Orthophosphate + L-Glutamine (R00253, EC 6.3.1.2). Catalysed by glutamine synthetase: glnA (H3L92_10305).
* (2R)-3-Sulfolactate <=> 3-Sulfopyruvate. (2R)-3-Sulfolactate + NAD+ <=> 3-Sulfopyruvate + NADH + H+ (R07136, EC 1.1.1.37). Catalysed by malate dehydrogenase: H3L92_05850.
* Reduced FMN <=> FMN. Reduced FMN + NAD+ <=> FMN + NADH + H+ (R05705, EC 1.5.1.36, 1.5.1.39). Catalysed by flavin reductase (NADH): hpaC (H3L92_00405); FMN reductase [NAD(P)H]: H3L92_03830.
* 5-Carboxymethyl-2-hydroxymuconate <=> 5-Carboxy-2-oxohept-3-enedioate (R04379, EC 5.3.3.10). Catalysed by 5-carboxymethyl-2-hydroxymuconate isomerase: H3L92_07555.
* Acetoacetate <=> (R)-3-Hydroxybutanoate. (R)-3-Hydroxybutanoate + NAD+ <=> Acetoacetate + NADH + H+ (R01361, EC 1.1.1.30). Catalysed by 3-hydroxybutyrate dehydrogenase: H3L92_05945.
* L-Serine <=> Pyruvate. L-Serine <=> Pyruvate + Ammonia (R00220, EC 4.3.1.17, 4.3.1.19). Catalysed by L-serine dehydratase: H3L92_05250; threonine dehydratase: ilvA.
* 3-Aminopropanal <=> beta-Alanine. 3-Aminopropanal + NAD+ + H2O <=> beta-Alanine + NADH + H+ (R00904, EC 1.2.1.3). Catalysed by aldehyde dehydrogenase (NAD+): H3L92_11990.
* 8-Amino-7-(carboxyamino)nonanoate <=> Dethiobiotin. 8-Amino-7-(carboxyamino)nonanoate + ATP <=> Dethiobiotin + ADP + Orthophosphate (R12934, EC 6.3.3.3). Catalysed by dethiobiotin synthetase: bioD.
* CDP-4-dehydro-6-deoxy-D-glucose <=> CDP-4-dehydro-3,6-dideoxy-D-glucose. CDP-4-dehydro-3,6-dideoxy-D-glucose + NAD+ + H2O <=> CDP-4-dehydro-6-deoxy-D-glucose + NADH + H+ (R03391, EC 1.17.1.1). Catalysed by CDP-4-dehydro-6-deoxyglucose reductase, E3: H3L92_05185.
* CDP-4-dehydro-6-deoxy-D-glucose <=> CDP-4-dehydro-3,6-dideoxy-D-glucose. CDP-4-dehydro-3,6-dideoxy-D-glucose + NADP+ + H2O <=> CDP-4-dehydro-6-deoxy-D-glucose + NADPH + H+ (R03392, EC 1.17.1.1). Catalysed by CDP-4-dehydro-6-deoxyglucose reductase, E3: H3L92_05185.
* 1D-myo-Inositol 3-phosphate <=> myo-Inositol. 1D-myo-Inositol 3-phosphate + H2O <=> myo-Inositol + Orthophosphate (R01187, EC 3.1.3.25). Catalysed by myo-inositol-1(or 4)-monophosphatase: H3L92_02155, H3L92_08195.
* N4-Acetylaminobutanal <=> 4-Acetamidobutanoate. N4-Acetylaminobutanal + NAD+ + H2O <=> 4-Acetamidobutanoate + NADH + H+ (R05050, EC 1.2.1.3). Catalysed by aldehyde dehydrogenase (NAD+): H3L92_11990.
* (S)-Malate <=> Pyruvate + CO2. (S)-Malate + NADP+ <=> Pyruvate + CO2 + NADPH + H+ (R00216, EC 1.1.1.40). Catalysed by malate dehydrogenase (oxaloacetate-decarboxylating)(NADP+): H3L92_04720.
* 1-Acyl-sn-glycerol 3-phosphate <=> Phosphatidate. Phosphatidate + CoA <=> 1-Acyl-sn-glycerol 3-phosphate + Acyl-CoA (R02241, EC 2.3.1.51). Catalysed by 1-acyl-sn-glycerol-3-phosphate acyltransferase: H3L92_00100, H3L92_01470, H3L92_09020.
* 2,5-Dioxopentanoate <=> 2-Oxoglutarate. 2,5-Dioxopentanoate + NADP+ + H2O <=> 2-Oxoglutarate + NADPH + H+ (R00264, EC 1.2.1.3). Catalysed by aldehyde dehydrogenase (NAD+): H3L92_11990.
* (S)-1-Pyrroline-5-carboxylate <=> L-Proline. L-Proline + NAD+ <=> (S)-1-Pyrroline-5-carboxylate + NADH + H+ (R01248, EC 1.5.1.2). Catalysed by pyrroline-5-carboxylate reductase: H3L92_11240.
* Succinate semialdehyde <=> Succinate. Succinate semialdehyde + NAD+ + H2O <=> Succinate + NADH + H+ (R00713, EC 1.2.1.16, 1.2.1.24). Catalysed by succinate-semialdehyde dehydrogenase / glutarate-semialdehyde dehydrogenase: H3L92_01900; succinate-semialdehyde dehydrogenase: H3L92_04170.
* Succinate semialdehyde <=> Succinate. Succinate semialdehyde + NADP+ + H2O <=> Succinate + NADPH + H+ (R00714, EC 1.2.1.16, 1.2.1.79). Catalysed by succinate-semialdehyde dehydrogenase / glutarate-semialdehyde dehydrogenase: H3L92_01900; succinate-semialdehyde dehydrogenase: H3L92_04170.
* Prephenate <=> L-Arogenate. Oxaloacetate + L-Arogenate <=> L-Aspartate + Prephenate (R01731, EC 2.6.1.57). Catalysed by aromatic-amino-acid transaminase: H3L92_03945.
* L-Ornithine <=> D-Ornithine (R00672, EC 5.1.1.10). Catalysed by amino-acid racemase: H3L92_09410.
